A KEGG organism pathway
Organism: Hymenobacter sp. DG25B (Prokaryotes > Bacteria > Bacteroidota > Hymenobacter)
The steps and any description are KEGG's general ones. This genome's genes are matched to them by orthology.

Reaction sequence 1:
Step 1: D-Fructose 6-phosphate + D-Glyceraldehyde 3-phosphate <=> D-Erythrose 4-phosphate + D-Xylulose 5-phosphate (R01067, EC 2.2.1.1). Catalysed by transketolase: PK28_11575, PK28_11590, PK28_16805.
Step 2: D-Erythrose 4-phosphate + D-Fructose 6-phosphate <=> Sedoheptulose 7-phosphate + D-Glyceraldehyde 3-phosphate. Sedoheptulose 7-phosphate + D-Glyceraldehyde 3-phosphate <=> D-Erythrose 4-phosphate + D-Fructose 6-phosphate (R08575, EC 2.2.1.2). Catalysed by transaldolase: PK28_08375, PK28_16800.
Step 3: Sedoheptulose 7-phosphate + D-Glyceraldehyde 3-phosphate <=> D-Ribose 5-phosphate + D-Xylulose 5-phosphate (R01641, EC 2.2.1.1). Catalysed by transketolase: PK28_11575, PK28_11590, PK28_16805.
Step 4: D-Xylulose 5-phosphate <=> D-Ribulose 5-phosphate. D-Ribulose 5-phosphate <=> D-Xylulose 5-phosphate (R01529, EC 5.1.3.1). Catalysed by ribulose-phosphate 3-epimerase: PK28_10090.
Step 5: D-Ribulose 5-phosphate <=> D-Ribose 5-phosphate. D-Ribose 5-phosphate <=> D-Ribulose 5-phosphate (R01056, EC 5.3.1.6). Catalysed by ribose 5-phosphate isomerase B: PK28_01575.

Reaction sequence 2 (genes listed for only part of it):
Step 1: beta-D-Glucose 6-phosphate => D-Glucono-1,5-lactone 6-phosphate. Reaction R02736 or R10907. No gene is listed for this step.
Step 2: D-Glucono-1,5-lactone 6-phosphate => 6-Phospho-D-gluconate. Reaction R02035. No gene is listed for this step.
Step 3: 6-Phospho-D-gluconate => D-Ribulose 5-phosphate. Reaction R01528 or R10221. No gene is listed for this step.
Step 4: D-Ribulose 5-phosphate <=> D-Xylulose 5-phosphate. Reaction R01529 (PK28_10090), as in step 4 of reaction sequence 1.
Step 5: From the product of step 3: D-Ribulose 5-phosphate <=> D-Ribose 5-phosphate. Reaction R01056 (PK28_01575), as in step 5 of reaction sequence 1.
Step 6: D-Ribose 5-phosphate + D-Xylulose 5-phosphate <=> Sedoheptulose 7-phosphate + D-Glyceraldehyde 3-phosphate. Reaction R01641 (PK28_11575, PK28_11590, PK28_16805), as in step 3 of reaction sequence 1.
Step 7: Sedoheptulose 7-phosphate + D-Glyceraldehyde 3-phosphate <=> D-Erythrose 4-phosphate + D-Fructose 6-phosphate. Reaction R08575 (PK28_08375, PK28_16800), as in step 2 of reaction sequence 1.
Step 8: D-Erythrose 4-phosphate + D-Xylulose 5-phosphate <=> D-Fructose 6-phosphate + D-Glyceraldehyde 3-phosphate. Reaction R01067 (PK28_11575, PK28_11590, PK28_16805), as in step 1 of reaction sequence 1.
Step 9: D-Fructose 6-phosphate <=> alpha-D-Glucose 6-phosphate. alpha-D-Glucose 6-phosphate <=> D-Fructose 6-phosphate (R13199, EC 5.3.1.9). Catalysed by glucose/mannose-6-phosphate isomerase: PK28_03310.
Step 10: alpha-D-Glucose 6-phosphate <=> beta-D-Glucose 6-phosphate (R02739, EC 5.3.1.9). Catalysed by glucose/mannose-6-phosphate isomerase: PK28_03310.

Reaction sequence 3 (genes listed for only part of it):
Step 1: D-Ribulose 5-phosphate + Formaldehyde <=> D-arabino-Hex-3-ulose 6-phosphate. Reaction R05338. No gene is listed for this step.
Step 2: D-arabino-Hex-3-ulose 6-phosphate <=> D-Fructose 6-phosphate. Reaction R05339. No gene is listed for this step.
Step 3: D-Fructose 6-phosphate => D-Fructose 1,6-bisphosphate. ATP + D-Fructose 6-phosphate <=> ADP + D-Fructose 1,6-bisphosphate (R00756, EC 2.7.1.11). Catalysed by 6-phosphofructokinase 1: PK28_11640; 6-phosphofructokinase 2: PK28_04755.
Step 4: D-Fructose 1,6-bisphosphate <=> D-Glyceraldehyde 3-phosphate. D-Fructose 1,6-bisphosphate <=> Glycerone phosphate + D-Glyceraldehyde 3-phosphate (R01068, EC 4.1.2.13). Catalysed by fructose-bisphosphate aldolase, class II: PK28_05600; fructose-bisphosphate aldolase, class I: PK28_14605.

Further reactions:
* 2-Dehydro-3-deoxy-6-phospho-D-gluconate <=> D-Glyceraldehyde 3-phosphate + Pyruvate (R05605, EC 4.1.2.14). Catalysed by 2-dehydro-3-deoxyphosphogluconate aldolase / (4S)-4-hydroxy-2-oxoglutarate aldolase: PK28_04665, PK28_17960.
* D-Ribose 5-phosphate <=> 5-Phospho-alpha-D-ribose 1-diphosphate. ATP + D-Ribose 5-phosphate <=> AMP + 5-Phospho-alpha-D-ribose 1-diphosphate (R01049, EC 2.7.6.1). Catalysed by ribose-phosphate pyrophosphokinase: PK28_05460, PK28_11785.
* D-Fructose 1,6-bisphosphate => D-Fructose 6-phosphate. D-Fructose 1,6-bisphosphate + H2O <=> D-Fructose 6-phosphate + Orthophosphate (R00762, EC 3.1.3.11). Catalysed by fructose-1,6-bisphosphatase I: PK28_09020.
* alpha-D-Glucose 6-phosphate <=> beta-D-Fructose 6-phosphate (R02740, EC 5.3.1.9). Catalysed by glucose/mannose-6-phosphate isomerase: PK28_03310.
* D-Gluconic acid => 2-Keto-D-gluconic acid. D-Gluconic acid + FAD <=> 2-Keto-D-gluconic acid + FADH2 (R01741, EC 1.1.99.3). Catalysed by gluconate 2-dehydrogenase gamma chain: PK28_00860.
* alpha-D-Ribose 1-phosphate <=> D-Ribose 5-phosphate (R01057, EC 5.4.2.2). Catalysed by phosphoglucomutase: PK28_12195.
* 2-Deoxy-D-ribose 5-phosphate <=> D-Glyceraldehyde 3-phosphate. 2-Deoxy-D-ribose 5-phosphate <=> D-Glyceraldehyde 3-phosphate + Acetaldehyde (R01066, EC 4.1.2.4). Catalysed by deoxyribose-phosphate aldolase: PK28_15370.

Compounds on the reference map, across all species:
Pyruvate; D-Glucose; D-Fructose 6-phosphate; D-Ribose 5-phosphate; D-Glyceraldehyde 3-phosphate; 5-Phospho-alpha-D-ribose 1-diphosphate; D-Ribose; 3-Phospho-D-glycerate; D-Glucono-1,5-lactone; D-Ribulose 5-phosphate; 2-Dehydro-3-deoxy-D-gluconate; beta-D-Glucose; D-Xylulose 5-phosphate; D-Gluconic acid; D-Glycerate; D-Erythrose 4-phosphate; 6-Phospho-D-gluconate; D-Fructose 1,6-bisphosphate; D-Glyceraldehyde; alpha-D-Ribose 1-phosphate; 2-Phospho-D-glycerate; alpha-D-Glucose 6-phosphate; 2-Deoxy-D-ribose 1-phosphate; 2-Deoxy-D-ribose 5-phosphate; D-Ribose 1,5-bisphosphate; beta-D-Glucose 6-phosphate; D-Ribulose 1,5-bisphosphate; 6-Phospho-2-dehydro-D-gluconate; D-Glucono-1,5-lactone 6-phosphate; Deoxyribose; Sedoheptulose; 2-Amino-2-deoxy-D-gluconate; 2-Dehydro-3-deoxy-6-phospho-D-gluconate; Sedoheptulose 7-phosphate; D-arabino-Hex-3-ulose 6-phosphate; 2-Keto-D-gluconic acid; D-Glucosaminate-6-phosphate

This pathway is Pentose phosphate pathway - Hymenobacter sp. DG25B.
KEGG pathway hyd00030
Class: Metabolism > Carbohydrate metabolism

The pentose phosphate pathway is a process of glucose turnover that produces NADPH as reducing equivalents and pentoses as essential parts of nucleotides. There are two different phases in the pathway. One is irreversible oxidative phase in which glucose-6P is converted to ribulose-5P by oxidative decarboxylation, and NADPH is generated. The other is reversible non-oxidative phase in which phosphorylated sugars are interconverted to generate xylulose-5P, ribulose-5P, and ribose-5P. Phosphoribosyl pyrophosphate (PRPP) formed from ribose-5P is an activated compound used in the biosynthesis of histidine and purine/pyrimidine nucleotides. This pathway map also shows the Entner-Doudoroff pathway where 6-P-gluconate is dehydrated and then cleaved into pyruvate and glyceraldehyde-3P.

Modules complete in this genome:
* PRPP biosynthesis, ribose-5P => PRPP (M00005)
* Pentose phosphate pathway, non-oxidative phase, fructose-6P => ribose-5P (M00007)

Related pathways:
* Glycolysis / Gluconeogenesis; Pentose and glucuronate interconversions; Galactose metabolism; Purine metabolism; Pyrimidine metabolism; Histidine metabolism; Glyoxylate and dicarboxylate metabolism; Vitamin B6 metabolism
